Microbial metabolism in diverse environments - Listeria monocytogenes HCC23 (serotype 4a)
KEGG pathway lmh01120
Organism: Listeria monocytogenes HCC23 (serotype 4a) (Prokaryotes > Bacteria > Bacilli > Listeria)
Projected from a reference pathway through KEGG orthologs, so not all of it need apply to this organism.
Class: Pathway map

Pentose phosphate pathway (Pentose phosphate cycle) (module M00004, complete in this genome):
(1) beta-D-Glucose 6-phosphate <=> D-Glucono-1,5-lactone 6-phosphate. beta-D-Glucose 6-phosphate + NADP+ <=> D-Glucono-1,5-lactone 6-phosphate + NADPH + H+ (R02736, EC 1.1.1.363, 1.1.1.49). Catalysed by glucose-6-phosphate 1-dehydrogenase: zwf (LMHCC_0583). Alternatively: beta-D-Glucose 6-phosphate + NAD+ <=> D-Glucono-1,5-lactone 6-phosphate + NADH + H+ (R10907, EC 1.1.1.363). Catalysed by glucose-6-phosphate 1-dehydrogenase: zwf.
(2) D-Glucono-1,5-lactone 6-phosphate <=> 6-Phospho-D-gluconate. D-Glucono-1,5-lactone 6-phosphate + H2O <=> 6-Phospho-D-gluconate (R02035, EC 3.1.1.31). Catalysed by 6-phosphogluconolactonase: LMHCC_2073.
(3) 6-Phospho-D-gluconate <=> D-Ribulose 5-phosphate. 6-Phospho-D-gluconate + NADP+ <=> D-Ribulose 5-phosphate + CO2 + NADPH + H+ (R01528, EC 1.1.1.44). Catalysed by 6-phosphogluconate dehydrogenase: gnd (LMHCC_1194). Alternatively: 6-Phospho-D-gluconate + NAD+ <=> D-Ribulose 5-phosphate + CO2 + NADH + H+ (R10221, EC 1.1.1.343). Catalysed by 6-phosphogluconate dehydrogenase: gnd.
(4) D-Ribulose 5-phosphate <=> D-Xylulose 5-phosphate (R01529, EC 5.1.3.1). Catalysed by ribulose-phosphate 3-epimerase: rpe (LMHCC_0739), rpe (LMHCC_2135), LMHCC_2141, LMHCC_2873, rpe (LMHCC_2875).
(5) From the product of step 3: D-Ribulose 5-phosphate <=> D-Ribose 5-phosphate. D-Ribose 5-phosphate <=> D-Ribulose 5-phosphate (R01056, EC 5.3.1.6). Catalysed by ribose 5-phosphate isomerase A: rpiA (LMHCC_1647); ribose 5-phosphate isomerase B: rpiB (LMHCC_2142), rpiB (LMHCC_2289), rpiB (LMHCC_2862), rpiB (LMHCC_2872).
(6) D-Ribose 5-phosphate + D-Xylulose 5-phosphate <=> Sedoheptulose 7-phosphate + D-Glyceraldehyde 3-phosphate. Sedoheptulose 7-phosphate + D-Glyceraldehyde 3-phosphate <=> D-Ribose 5-phosphate + D-Xylulose 5-phosphate (R01641, EC 2.2.1.1). Catalysed by transketolase: tkt (LMHCC_1265), tkt (LMHCC_2292), tkt (LMHCC_2874).
(7) Sedoheptulose 7-phosphate + D-Glyceraldehyde 3-phosphate <=> D-Erythrose 4-phosphate + D-Fructose 6-phosphate (R08575, EC 2.2.1.2). Catalysed by transaldolase: LMHCC_2291, LMHCC_2789.
(8) D-Erythrose 4-phosphate + D-Xylulose 5-phosphate <=> D-Fructose 6-phosphate + D-Glyceraldehyde 3-phosphate. D-Fructose 6-phosphate + D-Glyceraldehyde 3-phosphate <=> D-Erythrose 4-phosphate + D-Xylulose 5-phosphate (R01067, EC 2.2.1.1). Catalysed by transketolase: tkt.
(9) D-Fructose 6-phosphate <=> alpha-D-Glucose 6-phosphate. alpha-D-Glucose 6-phosphate <=> D-Fructose 6-phosphate (R13199, EC 5.3.1.9). Catalysed by glucose-6-phosphate isomerase: pgi (LMHCC_0232).
(10) alpha-D-Glucose 6-phosphate <=> beta-D-Glucose 6-phosphate (R02739, EC 5.3.1.9). Catalysed by glucose-6-phosphate isomerase: pgi.

Phosphate acetyltransferase-acetate kinase pathway, acetyl-CoA => acetate (module M00579, complete in this genome):
(1) Acetyl-CoA <=> Acetyl phosphate. Acetyl-CoA + Orthophosphate <=> CoA + Acetyl phosphate (R00230, EC 2.3.1.8). Catalysed by phosphate acetyltransferase: pta (LMHCC_0444).
(2) Acetyl phosphate <=> Acetate. ATP + Acetate <=> ADP + Acetyl phosphate (R00315, EC 2.7.2.1). Catalysed by acetate kinase: ackA (LMHCC_0987), ackA (LMHCC_1482).

Reductive pentose phosphate cycle (Calvin cycle) (module M00165, partly present):
(1) CO2 + D-Ribulose 1,5-bisphosphate <=> 3-Phospho-D-glycerate. Reaction R00024. No gene is listed for this step.
(2) 3-Phospho-D-glycerate <=> 3-Phospho-D-glyceroyl phosphate. ATP + 3-Phospho-D-glycerate <=> ADP + 3-Phospho-D-glyceroyl phosphate (R01512, EC 2.7.2.3). Catalysed by phosphoglycerate kinase: pgk (LMHCC_0142).
(3) 3-Phospho-D-glyceroyl phosphate <=> D-Glyceraldehyde 3-phosphate. D-Glyceraldehyde 3-phosphate + Orthophosphate + NAD+ <=> 3-Phospho-D-glyceroyl phosphate + NADH + H+ (R01061, EC 1.2.1.12). Catalysed by glyceraldehyde 3-phosphate dehydrogenase (phosphorylating): gap (LMHCC_0141).
(4) D-Glyceraldehyde 3-phosphate <=> Glycerone phosphate (R01015, EC 5.3.1.1). Catalysed by triosephosphate isomerase (TIM): tpiA (LMHCC_0143), tpiA (LMHCC_2288).
(5) D-Glyceraldehyde 3-phosphate + Glycerone phosphate <=> D-Fructose 1,6-bisphosphate. D-Fructose 1,6-bisphosphate <=> Glycerone phosphate + D-Glyceraldehyde 3-phosphate (R01068, EC 4.1.2.13). Catalysed by fructose-bisphosphate aldolase, class II: LMHCC_0411, LMHCC_0412, LMHCC_2273.
(6) D-Fructose 1,6-bisphosphate <=> D-Fructose 6-phosphate. D-Fructose 1,6-bisphosphate + H2O <=> D-Fructose 6-phosphate + Orthophosphate (R00762, EC 3.1.3.11). Catalysed by fructose-1,6-bisphosphatase III: fbp (LMHCC_1800).
(7) D-Fructose 6-phosphate + D-Glyceraldehyde 3-phosphate <=> D-Erythrose 4-phosphate + D-Xylulose 5-phosphate. Reaction R01067 (tkt), as in step 8 of module M00004.
(8) D-Erythrose 4-phosphate + Glycerone phosphate <=> Sedoheptulose 1,7-bisphosphate. Sedoheptulose 1,7-bisphosphate <=> Glycerone phosphate + D-Erythrose 4-phosphate (R01829, EC 4.1.2.13). Catalysed by fructose-bisphosphate aldolase, class II: LMHCC_0411, LMHCC_0412, LMHCC_2273.
(9) From the product of step 7: D-Erythrose 4-phosphate + D-Fructose 6-phosphate <=> Sedoheptulose 7-phosphate + D-Glyceraldehyde 3-phosphate. Reaction R08575 (LMHCC_2291, LMHCC_2789), as in step 7 of module M00004.
(10) From the product of step 8: Sedoheptulose 1,7-bisphosphate <=> Sedoheptulose 7-phosphate. Reaction R01845. No gene is listed for this step.
(11) Sedoheptulose 7-phosphate + D-Glyceraldehyde 3-phosphate <=> D-Ribose 5-phosphate + D-Xylulose 5-phosphate. Reaction R01641 (tkt), as in step 6 of module M00004.
(12) D-Ribose 5-phosphate <=> D-Ribulose 5-phosphate. Reaction R01056 (rpiA, rpiB), as in step 5 of module M00004.
(13) From the product of step 11: D-Xylulose 5-phosphate <=> D-Ribulose 5-phosphate. Reaction R01529 (rpe, LMHCC_2141, LMHCC_2873), as in step 4 of module M00004.
(14) D-Ribulose 5-phosphate <=> D-Ribulose 1,5-bisphosphate. Reaction R01523. No gene is listed for this step.

Reductive citrate cycle (Arnon-Buchanan cycle) (module M00173, partly present):
(1) Acetyl-CoA <=> Pyruvate. 2 Reduced ferredoxin + Acetyl-CoA + CO2 + 2 H+ <=> 2 Oxidized ferredoxin + Pyruvate + CoA (R01196, EC 1.2.7.1). Catalysed by pyruvate-ferredoxin/flavodoxin oxidoreductase: nifJ (LMHCC_1801). Alternatively: Pyruvate + CoA + Oxidized flavodoxin <=> Acetyl-CoA + CO2 + Reduced flavodoxin (R10866, EC 1.2.8.1). Catalysed by pyruvate-ferredoxin/flavodoxin oxidoreductase: nifJ.
(2) Pyruvate <=> Phosphoenolpyruvate. ATP + Pyruvate + Orthophosphate <=> AMP + Phosphoenolpyruvate + Diphosphate (R00206, EC 2.7.9.1). Catalysed by pyruvate, orthophosphate dikinase: ppdK (LMHCC_0689).
(3) Phosphoenolpyruvate <=> Oxaloacetate. Reaction R00345. No gene is listed for this step.
Alternative to steps 2-3: Pyruvate <=> Oxaloacetate. ATP + Pyruvate + HCO3- <=> ADP + Orthophosphate + Oxaloacetate (R00344, EC 6.4.1.1). Catalysed by pyruvate carboxylase: pyc (LMHCC_1558).
(4) Oxaloacetate <=> (S)-Malate. Reaction R00342. No gene is listed for this step.
(5) (S)-Malate <=> Fumarate. (S)-Malate <=> Fumarate + H2O (R01082, EC 4.2.1.2). Catalysed by fumarate hydratase, class II: fumC (LMHCC_0317).
(6) Fumarate <=> Succinate. Reaction R02164 or R00402. No gene is listed for this step.
(7) Succinate <=> Succinyl-CoA. Reaction R00405. No gene is listed for this step.
(8) Succinyl-CoA <=> 2-Oxoglutarate. Reaction R01197. No gene is listed for this step.
(9) 2-Oxoglutarate <=> Isocitrate. Isocitrate + NADP+ <=> 2-Oxoglutarate + CO2 + NADPH + H+ (R00267, EC 1.1.1.42). Catalysed by isocitrate dehydrogenase: icd (LMHCC_1003).
(10) Isocitrate <=> cis-Aconitate. Isocitrate <=> cis-Aconitate + H2O (R01900, EC 4.2.1.3). Catalysed by aconitate hydratase: acnA (LMHCC_0922).
(11) cis-Aconitate <=> Citrate. Citrate <=> cis-Aconitate + H2O (R01325, EC 4.2.1.3). Catalysed by aconitate hydratase: acnA.
(12) Citrate <=> (3S)-Citryl-CoA. Reaction R01322. No gene is listed for this step.
(13) (3S)-Citryl-CoA <=> Oxaloacetate + Acetyl-CoA. Reaction R00354. No gene is listed for this step.

Further reactions:
Acetyl-CoA <=> Malonyl-CoA. ATP + Acetyl-CoA + HCO3- <=> ADP + Orthophosphate + Malonyl-CoA (R00742, EC 6.4.1.2). Catalysed by acetyl-CoA carboxylase, biotin carboxylase subunit: accC (LMHCC_1214); acetyl-CoA carboxylase carboxyl transferase subunit alpha: accA (LMHCC_0996); acetyl-CoA carboxylase carboxyl transferase subunit beta: accD (LMHCC_0995); acetyl-CoA carboxylase biotin carboxyl carrier protein: accB (LMHCC_1215).
Propenoyl-CoA <=> Propanoyl-CoA. Propanoyl-CoA + NADP+ <=> Propenoyl-CoA + NADPH + H+ (R00919, EC 1.3.1.-). Catalysed by acrylyl-CoA reductase (NADPH): LMHCC_1861.
Acetoacetyl-CoA <=> Acetyl-CoA. 2 Acetyl-CoA <=> CoA + Acetoacetyl-CoA (R00238, EC 2.3.1.9). Catalysed by acetyl-CoA C-acetyltransferase: LMHCC_1154.
Catechol <=> 2-Hydroxymuconate semialdehyde. Catechol + Oxygen <=> 2-Hydroxymuconate semialdehyde (R00816, EC 1.13.11.2). Catalysed by catechol 2,3-dioxygenase: LMHCC_1987.
2-Hydroxymuconate <=> gamma-Oxalocrotonate (R03966, EC 5.3.2.6). Catalysed by 4-oxalocrotonate tautomerase: LMHCC_0032.
Acetaldehyde <=> Acetyl-CoA. Acetaldehyde + CoA + NAD+ <=> Acetyl-CoA + NADH + H+ (R00228, EC 1.2.1.10). Catalysed by acetaldehyde dehydrogenase (acetylating): LMHCC_1471; acetaldehyde dehydrogenase / alcohol dehydrogenase: LMHCC_0928.
4-Methylcatechol <=> 2-Hydroxy-5-methyl-cis,cis-muconic semialdehyde. 4-Methylcatechol + Oxygen <=> 2-Hydroxy-5-methyl-cis,cis-muconic semialdehyde (R05295, EC 1.13.11.2). Catalysed by catechol 2,3-dioxygenase: LMHCC_1987.
2-Hydroxy-5-methyl-cis,cis-muconate <=> 2-Oxo-5-methyl-cis-muconate (R05389, EC 5.3.2.6). Catalysed by 4-oxalocrotonate tautomerase: LMHCC_0032.
Oxaloacetate + Acetyl-CoA <=> Citrate. Citrate + CoA <=> Acetyl-CoA + H2O + Oxaloacetate (R00351, EC 2.3.3.1). Catalysed by citrate synthase: LMHCC_1002.
Isocitrate <=> Oxalosuccinate. Isocitrate + NADP+ <=> Oxalosuccinate + NADPH + H+ (R01899, EC 1.1.1.42). Catalysed by isocitrate dehydrogenase: icd.
Oxalosuccinate <=> 2-Oxoglutarate. Oxalosuccinate <=> 2-Oxoglutarate + CO2 (R00268, EC 1.1.1.42). Catalysed by isocitrate dehydrogenase: icd.
2-Oxoglutarate <=> L-Glutamate. L-Glutamate + NADP+ + H2O <=> 2-Oxoglutarate + Ammonia + NADPH + H+ (R00248, EC 1.4.1.13, 1.4.1.4). Catalysed by glutamate dehydrogenase (NADP+): LMHCC_2071; glutamate synthase (NADPH) large chain: LMHCC_0831; glutamate synthase (NADPH) small chain: LMHCC_0832.
5-Oxopentanoate <=> Glutarate. 5-Oxopentanoate + NAD+ + H2O <=> Glutarate + NADH + H+ (R02401, EC 1.2.1.20). Catalysed by succinate-semialdehyde dehydrogenase / glutarate-semialdehyde dehydrogenase: LMHCC_1709.
Glycine <=> L-Serine. 5,10-Methylenetetrahydrofolate + Glycine + H2O <=> Tetrahydrofolate + L-Serine (R00945, EC 2.1.2.1). Catalysed by glycine hydroxymethyltransferase: glyA (LMHCC_0058).
D-Glycerate <=> 2-Phospho-D-glycerate. D-Glycerate + ATP <=> 2-Phospho-D-glycerate + ADP (R08572, EC 2.7.1.165). Catalysed by glycerate 2-kinase: LMHCC_2689, LMHCC_2796.
2-Phospho-D-glycerate <=> Phosphoenolpyruvate. 2-Phospho-D-glycerate <=> Phosphoenolpyruvate + H2O (R00658, EC 4.2.1.11). Catalysed by enolase 1/2/3: eno (LMHCC_0145).
Acetate <=> Acetyl-CoA. ATP + Acetate + CoA <=> AMP + Diphosphate + Acetyl-CoA (R00235, EC 6.2.1.1). Catalysed by acetyl-CoA synthetase: LMHCC_2813.
Formate + Tetrahydrofolate <=> 10-Formyltetrahydrofolate. Tetrahydrofolate + Formate + ATP <=> ADP + Orthophosphate + 10-Formyltetrahydrofolate (R00943, EC 6.3.4.3). Catalysed by formate--tetrahydrofolate ligase: fhs (LMHCC_0680).
10-Formyltetrahydrofolate <=> 5,10-Methenyltetrahydrofolate. 5,10-Methenyltetrahydrofolate + H2O <=> 10-Formyltetrahydrofolate + H+ (R01655, EC 3.5.4.9). Catalysed by methylenetetrahydrofolate dehydrogenase (NADP+) / methenyltetrahydrofolate cyclohydrolase: LMHCC_1211.
5,10-Methenyltetrahydrofolate <=> 5,10-Methylenetetrahydrofolate. 5,10-Methylenetetrahydrofolate + NADP+ <=> 5,10-Methenyltetrahydrofolate + NADPH (R01220, EC 1.5.1.5). Catalysed by methylenetetrahydrofolate dehydrogenase (NADP+) / methenyltetrahydrofolate cyclohydrolase: LMHCC_1211.
5,10-Methylenetetrahydrofolate <=> 5-Methyltetrahydrofolate. 5-Methyltetrahydrofolate + NAD+ <=> 5,10-Methylenetetrahydrofolate + NADH + H+ (R07168, EC 1.5.1.54). Catalysed by methionine synthase / methylenetetrahydrofolate reductase (NADH): LMHCC_0888.
L-Aspartate <=> 4-Phospho-L-aspartate. ATP + L-Aspartate <=> ADP + 4-Phospho-L-aspartate (R00480, EC 2.7.2.4). Catalysed by aspartate kinase: LMHCC_0225, LMHCC_1132, LMHCC_1418.
4-Phospho-L-aspartate <=> L-Aspartate 4-semialdehyde. L-Aspartate 4-semialdehyde + Orthophosphate + NADP+ <=> 4-Phospho-L-aspartate + NADPH + H+ (R02291, EC 1.2.1.11). Catalysed by aspartate-semialdehyde dehydrogenase: asd (LMHCC_1131).
Ascorbate <=> L-Ascorbate 6-phosphate. Protein N(pi)-phospho-L-histidine + Ascorbate <=> Protein histidine + L-Ascorbate 6-phosphate (R07671, EC 2.7.1.194). Catalysed by ascorbate PTS system EIIA or EIIAB component: LMHCC_2883; ascorbate PTS system EIIB component: LMHCC_2884; ascorbate PTS system EIIC component: LMHCC_2885.
3-Oxopropanoate <=> Acetyl-CoA. 3-Oxopropanoate + CoA + NAD+ <=> Acetyl-CoA + CO2 + NADH + H+ (R00705, EC 1.2.1.18, 1.2.1.27). Catalysed by malonate-semialdehyde dehydrogenase (acetylating) / methylmalonate-semialdehyde dehydrogenase: mmsA (LMHCC_2253).
3-Oxopropanoate <=> Acetyl-CoA. 3-Oxopropanoate + CoA + NADP+ <=> Acetyl-CoA + CO2 + NADPH + H+ (R00706, EC 1.2.1.18). Catalysed by malonate-semialdehyde dehydrogenase (acetylating) / methylmalonate-semialdehyde dehydrogenase: mmsA.
D-Fructose 6-phosphate <=> D-Fructose 1,6-bisphosphate. ATP + D-Fructose 6-phosphate <=> ADP + D-Fructose 1,6-bisphosphate (R00756, EC 2.7.1.11). Catalysed by 6-phosphofructokinase 1: pfkA (LMHCC_0998).
(Z)-But-2-ene-1,2,3-tricarboxylate <=> (2S,3R)-3-Hydroxybutane-1,2,3-tricarboxylate. (2S,3R)-3-Hydroxybutane-1,2,3-tricarboxylate <=> (Z)-But-2-ene-1,2,3-tricarboxylate + H2O (R04425, EC 4.2.1.99). Catalysed by aconitate hydratase A / 2-methylisocitrate dehydratase: acnA.
Pyruvate <=> Phosphoenolpyruvate. ATP + Pyruvate <=> ADP + Phosphoenolpyruvate (R00200, EC 2.7.1.40). Catalysed by pyruvate kinase: pyk (LMHCC_0999).
Pyruvate <=> Acetyl-CoA. Pyruvate + CoA + NAD+ <=> Acetyl-CoA + CO2 + NADH + H+ (R00209, EC 1.2.1.104). Catalysed by pyruvate dehydrogenase E1 component subunit alpha: LMHCC_1575; pyruvate dehydrogenase E1 component subunit beta: LMHCC_1574; dihydrolipoyl dehydrogenase: lpdA (LMHCC_1200), lpdA (LMHCC_1572); pyruvate dehydrogenase E2 component (dihydrolipoyllysine-residue acetyltransferase): LMHCC_1573.
Pyruvate <=> Acetyl-CoA. Acetyl-CoA + Formate <=> CoA + Pyruvate (R00212, EC 2.3.1.54). Catalysed by formate C-acetyltransferase: pflB (LMHCC_0639), pflB (LMHCC_1163).
Succinate semialdehyde <=> Succinate. Succinate semialdehyde + NAD+ + H2O <=> Succinate + NADH + H+ (R00713, EC 1.2.1.16). Catalysed by succinate-semialdehyde dehydrogenase / glutarate-semialdehyde dehydrogenase: LMHCC_1709.
Succinate semialdehyde <=> Succinate. Succinate semialdehyde + NADP+ + H2O <=> Succinate + NADPH + H+ (R00714, EC 1.2.1.16, 1.2.1.79). Catalysed by succinate-semialdehyde dehydrogenase / glutarate-semialdehyde dehydrogenase: LMHCC_1709.
L-Glutamate <=> L-Glutamine. 2 L-Glutamate + NADP+ <=> L-Glutamine + 2-Oxoglutarate + NADPH + H+ (R00114, EC 1.4.1.13). Catalysed by glutamate synthase (NADPH) large chain: LMHCC_0831; glutamate synthase (NADPH) small chain: LMHCC_0832.
2-Oxoglutarate <=> Succinyl-CoA. 2-Oxoglutarate + CoA + NAD+ <=> Succinyl-CoA + CO2 + NADH + H+ (R08549, EC 1.2.1.105). Catalysed by dihydrolipoyl dehydrogenase: lpdA.
L-Glutamate <=> 4-Aminobutanoate. L-Glutamate <=> 4-Aminobutanoate + CO2 (R00261, EC 4.1.1.15). Catalysed by glutamate decarboxylase: LMHCC_0168, LMHCC_0240.
L-Glutamyl-tRNA(Glu) <=> (S)-4-Amino-5-oxopentanoate. L-Glutamyl-tRNA(Glu) + NADPH + H+ <=> (S)-4-Amino-5-oxopentanoate + tRNA(Glu) + NADP+ (R04109, EC 1.2.1.70). Catalysed by glutamyl-tRNA reductase: hemA (LMHCC_1012).
(S)-4-Amino-5-oxopentanoate <=> 5-Aminolevulinate. 5-Aminolevulinate <=> (S)-4-Amino-5-oxopentanoate (R02272, EC 5.4.3.8). Catalysed by glutamate-1-semialdehyde 2,1-aminomutase: LMHCC_0879, hemL (LMHCC_1016).
5-Aminolevulinate <=> Porphobilinogen. 2 5-Aminolevulinate <=> Porphobilinogen + 2 H2O (R00036, EC 4.2.1.24). Catalysed by porphobilinogen synthase: hemB (LMHCC_1015).
Porphobilinogen <=> Hydroxymethylbilane. 4 Porphobilinogen + H2O <=> Hydroxymethylbilane + 4 Ammonia (R00084, EC 2.5.1.61). Catalysed by hydroxymethylbilane synthase: hemC (LMHCC_1013).
Hydroxymethylbilane <=> Uroporphyrinogen III. Hydroxymethylbilane <=> Uroporphyrinogen III + H2O (R03165, EC 4.2.1.75). Catalysed by uroporphyrinogen-III synthase: hemD (LMHCC_1014); uroporphyrinogen III methyltransferase / synthase: LMHCC_1450.
Uroporphyrinogen III <=> Precorrin 2. 2 S-Adenosyl-L-methionine + Uroporphyrinogen III <=> 2 S-Adenosyl-L-homocysteine + Precorrin 2 (R03194, EC 2.1.1.107). Catalysed by uroporphyrinogen III methyltransferase / synthase: LMHCC_1450.
3-Phospho-D-glycerate <=> 3-Phosphonooxypyruvate. 3-Phospho-D-glycerate + NAD+ <=> 3-Phosphonooxypyruvate + NADH + H+ (R01513, EC 1.1.1.95). Catalysed by D-3-phosphoglycerate dehydrogenase / 2-oxoglutarate reductase: LMHCC_2697.
Glycerone phosphate <=> Methylglyoxal. Glycerone phosphate <=> Methylglyoxal + Orthophosphate (R01016, EC 4.2.3.3). Catalysed by methylglyoxal synthase: mgsA (LMHCC_0651).
D-Ribose 5-phosphate <=> 5-Phospho-alpha-D-ribose 1-diphosphate. ATP + D-Ribose 5-phosphate <=> AMP + 5-Phospho-alpha-D-ribose 1-diphosphate (R01049, EC 2.7.6.1). Catalysed by ribose-phosphate pyrophosphokinase: LMHCC_2131, LMHCC_2444.
D-Lysine <=> 6-Amino-2-oxohexanoate. D-Lysine + 2-Oxo acid <=> 6-Amino-2-oxohexanoate + D-Amino acid (R02851, EC 2.6.1.21). Catalysed by D-alanine transaminase: dat (LMHCC_0944).
L-Serine <=> O-Acetyl-L-serine. L-Serine + Acetyl-CoA <=> O-Acetyl-L-serine + CoA (R00586, EC 2.3.1.30). Catalysed by serine O-acetyltransferase: cysE (LMHCC_2401).
Hydrogen sulfide + O-Acetyl-L-serine <=> Acetate + L-Cysteine. O-Acetyl-L-serine + Hydrogen sulfide <=> L-Cysteine + Acetate (R00897, EC 2.5.1.47). Catalysed by cysteine synthase: cysK (LMHCC_2420).
L-Serine <=> 5,10-Methylenetetrahydromethanopterin. L-Serine + 5,6,7,8-Tetrahydromethanopterin <=> 5,10-Methylenetetrahydromethanopterin + Glycine + H2O (R09099, EC 2.1.2.1). Catalysed by glycine hydroxymethyltransferase: glyA.
2-Phospho-D-glycerate <=> 3-Phospho-D-glycerate (R01518, EC 5.4.2.11, 5.4.2.12). Catalysed by 2,3-bisphosphoglycerate-dependent phosphoglycerate mutase: LMHCC_0337; 2,3-bisphosphoglycerate-independent phosphoglycerate mutase: gpmI (LMHCC_0144).
alpha-D-Glucose 6-phosphate <=> beta-D-Fructose 6-phosphate (R02740, EC 5.3.1.9). Catalysed by glucose-6-phosphate isomerase: pgi.
Formate <=> CO2. Formate + NAD+ <=> H+ + CO2 + NADH (R00519, EC 1.17.1.9). Catalysed by formate dehydrogenase major subunit: LMHCC_0005.
2,3-Dihydroxytoluene <=> 2-Hydroxy-6-keto-2,4-heptadienoate. 2,3-Dihydroxytoluene + Oxygen <=> 2-Hydroxy-6-keto-2,4-heptadienoate (R04089, EC 1.13.11.2). Catalysed by catechol 2,3-dioxygenase: LMHCC_1987.
D-Gluconic acid <=> 6-Phospho-D-gluconate. ATP + D-Gluconic acid <=> ADP + 6-Phospho-D-gluconate (R01737, EC 2.7.1.12). Catalysed by gluconokinase: LMHCC_2823.
L-Aspartate 4-semialdehyde <=> (2S,4S)-4-Hydroxy-2,3,4,5-tetrahydrodipicolinate. L-Aspartate 4-semialdehyde + Pyruvate <=> (2S,4S)-4-Hydroxy-2,3,4,5-tetrahydrodipicolinate + H2O (R10147, EC 4.3.3.7). Catalysed by 4-hydroxy-tetrahydrodipicolinate synthase: dapA (LMHCC_1133).
Ammonia <=> L-Glutamine. ATP + L-Glutamate + Ammonia <=> ADP + Orthophosphate + L-Glutamine (R00253, EC 6.3.1.2). Catalysed by glutamine synthetase: glnA (LMHCC_1271).
Allantoate <=> (S)-Ureidoglycine. Allantoate + H2O <=> (S)-Ureidoglycine + Ammonia + CO2 (R02423, EC 3.5.3.9). Catalysed by allantoate deiminase: LMHCC_2094.
Acrylic acid <=> Acrylamide. Acrylic acid + Ammonia <=> Acrylamide + H2O (R05551, EC 3.5.1.4). Catalysed by amidase: LMHCC_2931.
3'-Phosphoadenylyl sulfate <=> Adenylyl sulfate. 3'-Phosphoadenylyl sulfate + H2O <=> Adenylyl sulfate + Orthophosphate (R00508, EC 3.1.3.7). Catalysed by bifunctional oligoribonuclease and PAP phosphatase NrnA: LMHCC_0993.
O-Succinyl-L-homoserine + Hydrogen sulfide <=> L-Homocysteine + Succinate (R01288, EC 2.5.1.48). Catalysed by cystathionine gamma-synthase: LMHCC_0886.
D-Glucose 1-phosphate <=> UDP-glucose. UTP + D-Glucose 1-phosphate <=> Diphosphate + UDP-glucose (R00289, EC 2.7.7.9). Catalysed by UTP--glucose-1-phosphate uridylyltransferase: galU (LMHCC_1549).
Ethanol <=> Acetaldehyde. Ethanol + NAD+ <=> Acetaldehyde + NADH + H+ (R00754, EC 1.1.1.1). Catalysed by acetaldehyde dehydrogenase / alcohol dehydrogenase: LMHCC_0928.
D-Fructose 1-phosphate <=> Glycerone phosphate. D-Fructose 1-phosphate <=> Glycerone phosphate + D-Glyceraldehyde (R02568, EC 4.1.2.13). Catalysed by fructose-bisphosphate aldolase, class II: LMHCC_0411, LMHCC_0412, LMHCC_2273.
alpha-D-Glucose <=> beta-D-Glucose (R01602, EC 5.1.3.3). Catalysed by aldose 1-epimerase: LMHCC_0124.
beta-D-Glucose <=> beta-D-Glucose 6-phosphate. ATP + beta-D-Glucose <=> ADP + beta-D-Glucose 6-phosphate (R01600, EC 2.7.1.2). Catalysed by glucokinase: LMHCC_1232.
alpha-D-Glucose <=> alpha-D-Glucose 6-phosphate. ATP + alpha-D-Glucose <=> ADP + alpha-D-Glucose 6-phosphate (R01786, EC 2.7.1.2). Catalysed by glucokinase: LMHCC_1232.
D-Glucose 1-phosphate <=> alpha-D-Glucose 6-phosphate (R00959, EC 5.4.2.2). Catalysed by phosphoglucomutase: LMHCC_0125.
Butanal <=> Butanoyl-CoA. Butanal + CoA + NAD+ <=> Butanoyl-CoA + NADH + H+ (R01172, EC 1.2.1.10). Catalysed by acetaldehyde dehydrogenase (acetylating): LMHCC_1471; acetaldehyde dehydrogenase / alcohol dehydrogenase: LMHCC_0928.
3D-3,5/4-Trihydroxycyclohexane-1,2-dione <=> 5-Deoxy-D-glucuronate. 3D-3,5/4-Trihydroxycyclohexane-1,2-dione + H2O <=> 5-Deoxy-D-glucuronate (R08603, EC 3.7.1.22). Catalysed by 3D-(3,5/4)-trihydroxycyclohexane-1,2-dione acylhydrolase (decyclizing): LMHCC_2250.
5-Deoxy-D-glucuronate <=> 2-Deoxy-5-keto-D-gluconic acid (R08503, EC 5.3.1.30). Catalysed by 5-deoxy-glucuronate isomerase: LMHCC_2252.
2-Deoxy-5-keto-D-gluconic acid <=> 2-Deoxy-5-keto-D-gluconic acid 6-phosphate. 2-Deoxy-5-keto-D-gluconic acid + ATP <=> 2-Deoxy-5-keto-D-gluconic acid 6-phosphate + ADP (R05661, EC 2.7.1.92). Catalysed by 5-dehydro-2-deoxygluconokinase: LMHCC_2251.
2-Deoxy-5-keto-D-gluconic acid 6-phosphate <=> Glycerone phosphate. 2-Deoxy-5-keto-D-gluconic acid 6-phosphate <=> 3-Oxopropanoate + Glycerone phosphate (R05378, EC 4.1.2.29). Catalysed by 6-phospho-5-dehydro-2-deoxy-D-gluconate aldolase: fba (LMHCC_0042).
Benzoyl phosphate <=> Benzoate. Benzoyl phosphate + H2O <=> Benzoate + Orthophosphate (R01421, EC 3.6.1.7). Catalysed by acylphosphatase: LMHCC_1189.
L-Homoserine <=> O-Phospho-L-homoserine. ATP + L-Homoserine <=> ADP + O-Phospho-L-homoserine (R01771, EC 2.7.1.39). Catalysed by homoserine kinase: thrB (LMHCC_0052).
O-Phospho-L-homoserine <=> L-Threonine. O-Phospho-L-homoserine + H2O <=> L-Threonine + Orthophosphate (R01466, EC 4.2.3.1). Catalysed by threonine synthase: thrC (LMHCC_0051).
L-Homoserine <=> L-Aspartate 4-semialdehyde. L-Homoserine + NAD+ <=> L-Aspartate 4-semialdehyde + NADH + H+ (R01773, EC 1.1.1.3). Catalysed by homoserine dehydrogenase: LMHCC_0050.
L-Homoserine <=> L-Aspartate 4-semialdehyde. L-Homoserine + NADP+ <=> L-Aspartate 4-semialdehyde + NADPH + H+ (R01775, EC 1.1.1.3). Catalysed by homoserine dehydrogenase: LMHCC_0050.
L-Homoserine <=> O-Succinyl-L-homoserine. Succinyl-CoA + L-Homoserine <=> CoA + O-Succinyl-L-homoserine (R01777, EC 2.3.1.46). Catalysed by homoserine O-acetyltransferase/O-succinyltransferase: metX (LMHCC_2036).
L-Rhamnose <=> L-Rhamnulose (R02437, EC 5.3.1.14). Catalysed by L-rhamnose isomerase: rhaA (LMHCC_2673).
L-Rhamnulose <=> L-Rhamnulose 1-phosphate. ATP + L-Rhamnulose <=> ADP + L-Rhamnulose 1-phosphate (R03014, EC 2.7.1.5). Catalysed by rhamnulokinase: rhaB (LMHCC_2672).
L-Rhamnulose 1-phosphate <=> (S)-Lactaldehyde + Glycerone phosphate. L-Rhamnulose 1-phosphate <=> Glycerone phosphate + (S)-Lactaldehyde (R02263, EC 4.1.2.19). Catalysed by rhamnulose-1-phosphate aldolase: rhaD (LMHCC_2674).
(S)-Lactate <=> Pyruvate. (S)-Lactate + NAD+ <=> Pyruvate + NADH + H+ (R00703, EC 1.1.1.27). Catalysed by L-lactate dehydrogenase: LMHCC_0899, LMHCC_1035, LMHCC_2433.
N-Succinyl-LL-2,6-diaminoheptanedioate <=> LL-2,6-Diaminoheptanedioate. N-Succinyl-LL-2,6-diaminoheptanedioate + H2O <=> Succinate + LL-2,6-Diaminoheptanedioate (R02734, EC 3.5.1.18). Catalysed by succinyl-diaminopimelate desuccinylase: LMHCC_0943, LMHCC_2369.
LL-2,6-Diaminoheptanedioate <=> meso-2,6-Diaminoheptanedioate (R02735, EC 5.1.1.7). Catalysed by diaminopimelate epimerase: dapF (LMHCC_0542).
meso-2,6-Diaminoheptanedioate <=> L-Lysine. meso-2,6-Diaminoheptanedioate <=> L-Lysine + CO2 (R00451, EC 4.1.1.20). Catalysed by diaminopimelate decarboxylase: lysA (LMHCC_0604).
L-Fuculose 1-phosphate <=> (S)-Lactaldehyde + Glycerone phosphate. L-Fuculose 1-phosphate <=> Glycerone phosphate + (S)-Lactaldehyde (R02262, EC 4.1.2.17). Catalysed by L-fuculose-phosphate aldolase: LMHCC_0455.
D-Fructose <=> D-Fructose 1-phosphate. Protein N(pi)-phospho-L-histidine + D-Fructose <=> Protein histidine + D-Fructose 1-phosphate (R03232, EC 2.7.1.202). Catalysed by fructose PTS system EIIA component: LMHCC_0408, LMHCC_2213, LMHCC_2238, LMHCC_2275; fructose PTS system EIIB component: LMHCC_0409, LMHCC_2212, PTS system (LMHCC_2237); fructose PTS system EIIBC or EIIC component: LMHCC_0271, LMHCC_0410, LMHCC_2211, PTS system (LMHCC_2236), LMHCC_2274, LMHCC_2800.
D-Allose 6-phosphate <=> D-Allulose 6-phosphate (R09030, EC 5.3.1.6). Catalysed by ribose 5-phosphate isomerase B: rpiB.
O-Phospho-L-serine <=> 3-Phosphonooxypyruvate. O-Phospho-L-serine + 2-Oxoglutarate <=> 3-Phosphonooxypyruvate + L-Glutamate (R04173, EC 2.6.1.52). Catalysed by phosphoserine aminotransferase: serC (LMHCC_2696).
2,3,4,5-Tetrahydrodipicolinate <=> (2S,4S)-4-Hydroxy-2,3,4,5-tetrahydrodipicolinate. 2,3,4,5-Tetrahydrodipicolinate + NAD+ + H2O <=> (2S,4S)-4-Hydroxy-2,3,4,5-tetrahydrodipicolinate + NADH + H+ (R04198, EC 1.17.1.8). Catalysed by 4-hydroxy-tetrahydrodipicolinate reductase: dapB (LMHCC_0650).
2,3,4,5-Tetrahydrodipicolinate <=> (2S,4S)-4-Hydroxy-2,3,4,5-tetrahydrodipicolinate. 2,3,4,5-Tetrahydrodipicolinate + NADP+ + H2O <=> (2S,4S)-4-Hydroxy-2,3,4,5-tetrahydrodipicolinate + NADPH + H+ (R04199, EC 1.17.1.8). Catalysed by 4-hydroxy-tetrahydrodipicolinate reductase: dapB.
N-Succinyl-LL-2,6-diaminoheptanedioate <=> N-Succinyl-2-L-amino-6-oxoheptanedioate. N-Succinyl-LL-2,6-diaminoheptanedioate + 2-Oxoglutarate <=> N-Succinyl-2-L-amino-6-oxoheptanedioate + L-Glutamate (R04475, EC 2.6.1.17). Catalysed by acetylornithine/N-succinyldiaminopimelate aminotransferase: LMHCC_0974.
3-Sulfocatechol <=> 2-Hydroxymuconate. 3-Sulfocatechol + Oxygen + H2O <=> 2-Hydroxymuconate + Sulfite (R07795, EC 1.13.11.2). Catalysed by catechol 2,3-dioxygenase: LMHCC_1987.
trans-3-Chloro-2-propene-1-ol <=> trans-3-Chloroallyl aldehyde. trans-3-Chloro-2-propene-1-ol + NAD+ <=> trans-3-Chloroallyl aldehyde + NADH + H+ (R05233, EC 1.1.1.1). Catalysed by acetaldehyde dehydrogenase / alcohol dehydrogenase: LMHCC_0928.
cis-3-Chloro-2-propene-1-ol <=> cis-3-Chloroallyl aldehyde. cis-3-Chloro-2-propene-1-ol + NAD+ <=> cis-3-Chloroallyl aldehyde + NADH + H+ (R05234, EC 1.1.1.1). Catalysed by acetaldehyde dehydrogenase / alcohol dehydrogenase: LMHCC_0928.
3-Vinylcatechol <=> 2-Hydroxy-6-oxoocta-2,4,7-trienoate. 3-Vinylcatechol + Oxygen <=> 2-Hydroxy-6-oxoocta-2,4,7-trienoate (R05404, EC 1.13.11.2). Catalysed by catechol 2,3-dioxygenase: LMHCC_1987.
4-Chlorocatechol <=> 5-Chloro-2-hydroxymuconic semialdehyde. 4-Chlorocatechol + Oxygen <=> 5-Chloro-2-hydroxymuconic semialdehyde (R05406, EC 1.13.11.2). Catalysed by catechol 2,3-dioxygenase: LMHCC_1987.
Lactoyl-CoA <=> (S)-Lactate. Lactoyl-CoA + Acetate <=> (S)-Lactate + Acetyl-CoA (R05508, EC 2.8.3.1). Catalysed by propionate CoA-transferase: LMHCC_0372.
1-Hydroxymethylnaphthalene <=> 1-Naphthaldehyde. 1-Hydroxymethylnaphthalene + NAD+ <=> 1-Naphthaldehyde + NADH + H+ (R06917, EC 1.1.1.1). Catalysed by acetaldehyde dehydrogenase / alcohol dehydrogenase: LMHCC_0928.
(2-Naphthyl)methanol <=> 2-Naphthaldehyde. (2-Naphthyl)methanol + NAD+ <=> 2-Naphthaldehyde + NADH + H+ (R06927, EC 1.1.1.1). Catalysed by acetaldehyde dehydrogenase / alcohol dehydrogenase: LMHCC_0928.
2-Phenylacetamide <=> Phenylacetic acid. 2-Phenylacetamide + H2O <=> Phenylacetic acid + Ammonia (R02540, EC 3.5.1.4). Catalysed by amidase: LMHCC_2931.
Benzamide <=> Benzoate. Benzamide + H2O <=> Benzoate + Ammonia (R05590, EC 3.5.1.4). Catalysed by amidase: LMHCC_2931.
Methanesulfonic acid <=> Sulfite. Methanesulfonic acid + Reduced FMN + Oxygen <=> FMN + Sulfite + H2O + Formaldehyde (R10206, EC 1.14.14.34, 1.14.14.5). Catalysed by FMN reductase: ssuE (LMHCC_0255).

Modules complete in this genome:
Pentose phosphate pathway (Pentose phosphate cycle) (M00004)
Pentose phosphate pathway, oxidative phase, glucose-6P => ribulose-5P (M00006)
Pentose phosphate pathway, non-oxidative phase, fructose-6P => ribose-5P (M00007)
Phosphate acetyltransferase-acetate kinase pathway, acetyl-CoA => acetate (M00579)
